A KEGG organism pathway
Organism: Microbacterium sp. BDGP8 (Prokaryotes > Bacteria > Actinomycetota > Microbacterium)
Genes are placed on KEGG's reference pathway by orthology. The organism may not use every step.
Only part of this genome's gene assignments is listed here.

[Reactions]
- Isochorismate => 2-Succinyl-5-enolpyruvyl-6-hydroxy-3-cyclohexene-1-carboxylate. Isochorismate + 2-Oxoglutarate <=> 2-Succinyl-5-enolpyruvyl-6-hydroxy-3-cyclohexene-1-carboxylate + CO2 (R08165, EC 2.2.1.9). Catalysed by 2-succinyl-5-enolpyruvyl-6-hydroxy-3-cyclohexene-1-carboxylate synthase: menD (P6897_03845).
- 2-Succinylbenzoyl-CoA <=> 1,4-Dihydroxy-2-naphthoyl-CoA. 2-Succinylbenzoyl-CoA <=> 1,4-Dihydroxy-2-naphthoyl-CoA + H2O (R07263, EC 4.1.3.36). Catalysed by naphthoate synthase: P6897_03820.

This pathway is Ubiquinone and other terpenoid-quinone biosynthesis - Microbacterium sp. BDGP8.
KEGG pathway mibd00130
Class: Metabolism > Metabolism of cofactors and vitamins
